One subsystem of 380_genome (pavan-kumar-s/community_modelling), a genome-scale metabolic model of an organism or community that the file does not name: 3 reactions and 3 genes.

1. malonyl-CoA carboxy-lyase (acetyl-CoA-forming), EC 4.1.1.9
   H+ + Malonyl-CoA -> CO2 + Acetyl-CoA  (cytosol)
   Genes: NODE_6_223639_224868

2. Methylmalonyl-CoA carboxy-lyase, EC 4.1.1.9
   Methylmalonyl-CoA -> CO2 + Propionyl-CoA  (cytosol)
   Genes: NODE_6_223639_224868

3. methylmalonyl-CoA carboxy-lyase, EC 7.2.4.3, 4.1.1.41
   H+ + L-methylmalonyl-CoA -> CO2 + Propionyl-CoA  (cytosol)
   Genes: (NODE_4_366025_364598 and NODE_4_363373_362258) or NODE_6_223639_224868

Subsystem: tetracenomycin C biosynthesis